One subsystem of Path2Models BMID000000142285, a genome-scale metabolic model of Sinorhizobium fredii USDA 257: 19 reactions and 23 genes.
The model assigns no subsystems; reactions are grouped by the KEGG pathway of their KEGG reaction, so a group may be only a fragment of its pathway. Arrows are two-way because the pipeline did not curate directions.

- H2O + 5,6-dihydrouracil <=> H(+) + N-carbamoyl-beta-alaninate in the intracellular. 5,6-Dihydrouracil amidohydrolase (EC 3.5.2.2), encoded by USDA257_c49150.
- H(+) + 2 pyruvate <=> CO(2) + 2-acetyllactate in the intracellular. pyruvate:pyruvate acetaldehydetransferase (decarboxylating) (EC 2.2.1.6, 4.1.3.18), encoded by USDA257_c01800 or USDA257_c29540 or USDA257_c44340 or USDA257_c44350 or USDA257_c45280.
- H(+) + 2-acetyllactate + NADPH <=> NADP(+) + 2,3-dihydroxy-3-methylbutanoate in the intracellular. 2,3-Dihydroxy-3-methylbutanoate:NADP+ oxidoreductase (isomerizing) (EC 1.1.1.86), encoded by USDA257_c43870.
- 2,3-dihydroxy-3-methylbutanoate <=> H2O + 3-methyl-2-oxobutanoate in the intracellular. 2,3-Dihydroxy-3-methylbutanoate hydro-lyase (EC 4.2.1.9), encoded by USDA257_c05330 or USDA257_c25130 or USDA257_c47690 or USDA257_c52970.
- 3-methyl-2-oxobutanoate + L-glutamate <=> L-valine zwitterion + 2-oxoglutarate in the intracellular. L-Valine:2-oxoglutarate aminotransferase (EC 2.6.1.42, 2.6.1.6), encoded by USDA257_c07000 or USDA257_c18510 or USDA257_c60470.
- (6R)-5,10-methylenetetrahydrofolate + H2O + 3-methyl-2-oxobutanoate <=> (6S)-5,6,7,8-tetrahydrofolate + 2-dehydropantoate in the intracellular. 5,10-Methylenetetrahydrofolate:3-methyl-2-oxobutanoate hydroxymethyltransferase (EC 2.1.2.11), encoded by USDA257_c12520 or USDA257_c44870.
- H(+) + L-aspartate(1-) <=> CO(2) + beta-alanine zwitterion in the intracellular. L-aspartate 1-carboxy-lyase (beta-alanine-forming) (EC 4.1.1.11, 4.1.1.15), encoded by USDA257_c09620.
- H(+) + diphosphate(3-) + AMP + (R)-pantothenate <=> beta-alanine zwitterion + ATP + (R)-pantoate in the intracellular. (R)-Pantoate:beta-alanine ligase (AMP-forming) (EC 6.3.2.1), encoded by USDA257_c44880.
- H2O + (R)-pantothenate <=> beta-alanine zwitterion + (R)-pantoate in the intracellular. Pantothenate amidohydrolase (EC 3.5.1.22), encoded by USDA257_c44880.
- H(+) + N-[(R)-4-phosphonatopantothenoyl]-L-cysteinate <=> CO(2) + D-pantetheine 4'-phosphate in the intracellular. N-[(R)-4'-Phosphopantothenoyl]-L-cysteine carboxy-lyase (EC 4.1.1.36), encoded by USDA257_c62140.
- H(+) + D-pantetheine 4'-phosphate + ADP <=> pantetheine + ATP in the intracellular. ATP:pantothenate 4'-phosphotransferase (EC 2.7.1.33, 2.7.1.34), encoded by USDA257_c59120.
- H(+) + ATP + D-pantetheine 4'-phosphate <=> diphosphate(3-) + 3'-dephospho-CoA(2-) in the intracellular. ATP:pantetheine-4'-phosphate adenylyltransferase (EC 2.7.7.3), encoded by USDA257_c40130.
- H(+) + CoA + ADP <=> ATP + 3'-dephospho-CoA(2-) in the intracellular. ATP:dephospho-CoA 3'-phosphotransferase (EC 2.7.1.24), encoded by USDA257_c58630.
- H2O + 3'-dephospho-CoA(2-) <=> 2 H(+) + AMP + D-pantetheine 4'-phosphate in the intracellular. Dephospho-CoA nucleotidohydrolase (EC 3.6.1.9), encoded by USDA257_c40130.
- H(+) + diphosphate(3-) + AMP + N-[(R)-4-phosphonatopantothenoyl]-L-cysteinate <=> ATP + (R)-4'-phosphopantothenate + L-cysteine zwitterion in the intracellular. (R)-4'-Phosphopantothenate:L-cysteine ligase (EC 6.3.2.5), encoded by USDA257_c62140.
- (R)-4'-phosphopantothenate + L-cysteine zwitterion + CTP(3-) <=> H(+) + diphosphate(3-) + CMP + N-[(R)-4-phosphonatopantothenoyl]-L-cysteinate in the intracellular. (R)-4'-Phosphopantothenate:L-cysteine ligase (EC 6.3.2.5), encoded by USDA257_c62140.
- H(+) + N-[(R)-4-phosphonatopantothenoyl]-L-cysteinate + ADP <=> ATP + N-[(R)-pantothenoyl]-L-cysteinate in the intracellular. ATP:pantothenate 4'-phosphotransferase (EC 2.7.1.33), encoded by USDA257_c59120.
- H(+) + (R)-4'-phosphopantothenate + ADP <=> ATP + (R)-pantothenate in the intracellular. ATP:pantothenate 4'-phosphotransferase (EC 2.7.1.33), encoded by USDA257_c59120.
- CoA + apo-[acyl-carrier protein] <=> adenosine 3',5'-bisphosphate + holo-[acyl-carrier protein] in the intracellular. CoA:apo-[acyl-carrier-protein] pantetheinephosphotransferase (EC 2.7.8.-, 2.7.8.7), encoded by USDA257_c07980.

Genes: USDA257_c49150, USDA257_c07000, USDA257_c18510, USDA257_c60470, USDA257_c05330, USDA257_c25130, USDA257_c47690, USDA257_c52970, USDA257_c01800, USDA257_c29540, USDA257_c44340, USDA257_c44350, USDA257_c45280, USDA257_c44880, USDA257_c09620, USDA257_c58630, USDA257_c07980, USDA257_c59120, USDA257_c62140, USDA257_c12520, USDA257_c44870, USDA257_c43870, USDA257_c40130

Subsystem: Pantothenate and CoA biosynthesis